Cardiolipin Biosynthesis CL(18:0/22:5(7Z,10Z,13Z,16Z,19Z)/20:4(5Z,8Z,11Z,14Z)/20:4(5Z,8Z,11Z,14Z)) (SMP0078551, PW079567)

Organism: Bos taurus
Category: Metabolic

Description:
Cardiolipin (CL) is an important component of the inner mitochondrial membrane where it constitutes about 20% of the total lipid composition. It is essential for the optimal function of numerous enzymes that are involved in mitochondrial energy metabolism. (Wikipedia) Cardiolipin biosynthesis occurs mainly in the mitochondria, but there also exists an alternative synthesis route for CDP-diacylglycerol that takes place in the endoplasmic reticulum. This second route may supplement this pathway. All membrane-localized enzymes are coloured dark green in the image. First, dihydroxyacetone phosphate (or glycerone phosphate) from glycolysis is used by the cytosolic enzyme glycerol-3-phosphate dehydrogenase [NAD(+)] to synthesize sn-glycerol 3-phosphate. Second, the mitochondrial outer membrane enzyme glycerol-3-phosphate acyltransferase esterifies an acyl-group to the sn-1 position of sn-glycerol 3-phosphate to form 1-acyl-sn-glycerol 3-phosphate (lysophosphatidic acid or LPA). Third, the enzyme 1-acyl-sn-glycerol-3-phosphate acyltransferase converts LPA into phosphatidic acid (PA or 1,2-diacyl-sn-glycerol 3-phosphate) by esterifying an acyl-group to the sn-2 position of the glycerol backbone. PA is then transferred to the inner mitochondrial membrane to continue cardiolipin synthesis. Fourth, magnesium-dependent phosphatidate cytidylyltransferase catalyzes the conversion of PA into CDP-diacylglycerol. Fifth, CDP-diacylglycerol--glycerol-3-phosphate 3-phosphatidyltransferase synthesizes phosphatidylglycerophosphate (PGP). Sixth, phosphatidylglycerophosphatase and protein-tyrosine phosphatase dephosphorylates PGP to form phosphatidylglycerol (PG). Last, cardiolipin synthase catalyzes the synthesis of cardiolipin by transferring a phosphatidyl group from a second CDP-diacylglycerol to PG. It requires a divalent metal cation cofactor.

Reactions:
1. NADH + Dihydroxyacetone phosphate + Hydrogen Ion => NAD + Glycerol 3-phosphate; catalysed by Glycerol-3-phosphate dehydrogenase [NAD(+)], cytoplasmic (GPD1)
2. Stearoyl-CoA + Glycerol 3-phosphate => Coenzyme A + LPA(18:0/0:0); catalysed by Dihydroxyacetone phosphate acyltransferase (GNPAT)
3. Clupanodonoyl-CoA + LPA(18:0/0:0) => Coenzyme A + PA(18:0/22:5(7Z,10Z,13Z,16Z,19Z)); catalysed by 1-acyl-sn-glycerol-3-phosphate acyltransferase delta (AGPAT4)
4. Transport: PA(18:0/22:5(7Z,10Z,13Z,16Z,19Z)) [Mitochondrial Outer Membrane] => PA(18:0/22:5(7Z,10Z,13Z,16Z,19Z)) [Mitochondrial Inner Membrane]
5. PA(18:0/22:5(7Z,10Z,13Z,16Z,19Z)) + Cytidine triphosphate => CDP-DG(18:0/22:5(7Z,10Z,13Z,16Z,19Z)) + Pyrophosphate; catalysed by Phosphatidate cytidylyltransferase 2 (CDS2); EC 2.7.7.41
6. CDP-DG(18:0/22:5(7Z,10Z,13Z,16Z,19Z)) + Glycerol 3-phosphate => Cytidine monophosphate + PGP(18:0/22:5(7Z,10Z,13Z,16Z,19Z)); catalysed by CDP-diacylglycerol--glycerol-3-phosphate 3-phosphatidyltransferase, mitochondrial (PGS1); EC 2.7.8.5
7. Water + PGP(18:0/22:5(7Z,10Z,13Z,16Z,19Z)) => PG(18:0/22:5(7Z,10Z,13Z,16Z,19Z)) + Phosphate; catalysed by Protein tyrosine phosphatase, mitochondrial 1 (PTPMT1)
8. PG(18:0/22:5(7Z,10Z,13Z,16Z,19Z)) + CDP-DG(20:4(5Z,8Z,11Z,14Z)/20:4(5Z,8Z,11Z,14Z)) => Cytidine monophosphate + CL(18:0/22:5(7Z,10Z,13Z,16Z,19Z)/20:4(5Z,8Z,11Z,14Z)/20:4(5Z,8Z,11Z,14Z)); catalysed by CRLS1 protein (CRLS1)

Linked pathways:
Glycolysis via Dihydroxyacetone phosphate

Proteins:
Glycerol-3-phosphate dehydrogenase [NAD(+)], cytoplasmic (GPD1, Q5EA88); Phosphatidate cytidylyltransferase 2 (CDS2, A0JNC1); Dihydroxyacetone phosphate acyltransferase (GNPAT, A4IF87); CDP-diacylglycerol--glycerol-3-phosphate 3-phosphatidyltransferase, mitochondrial (PGS1, Q2KJ28); CRLS1 protein (CRLS1, A5PJS7); Protein tyrosine phosphatase, mitochondrial 1 (PTPMT1, Q2NKZ7); 1-acyl-sn-glycerol-3-phosphate acyltransferase delta (AGPAT4, Q5E9R2)

Metabolites:
CDP-DG(18:0/22:5(7Z,10Z,13Z,16Z,19Z)); CDP-DG(20:4(5Z,8Z,11Z,14Z)/20:4(5Z,8Z,11Z,14Z)); CL(18:0/22:5(7Z,10Z,13Z,16Z,19Z)/20:4(5Z,8Z,11Z,14Z)/20:4(5Z,8Z,11Z,14Z)); Clupanodonoyl-CoA; Coenzyme A; Cytidine monophosphate; Cytidine triphosphate; Dihydroxyacetone phosphate; Glycerol 3-phosphate; Hydrogen Ion; LPA(18:0/0:0); NAD; NADH; PA(18:0/22:5(7Z,10Z,13Z,16Z,19Z)); PG(18:0/22:5(7Z,10Z,13Z,16Z,19Z)); PGP(18:0/22:5(7Z,10Z,13Z,16Z,19Z)); Phosphate; Pyrophosphate; Stearoyl-CoA; Water